# Pinene, camphor and geraniol degradation - Stutzerimonas stutzeri DSM 10701
KEGG pathway psj00907
Organism: Stutzerimonas stutzeri DSM 10701 (Prokaryotes > Bacteria > other Gammaproteobacteria > Stutzerimonas)
Projected from a reference pathway through KEGG orthologs, so not all of it need apply to this organism.
Class: Metabolism > Metabolism of terpenoids and polyketides

Reactions
- 3-Hydroxy-3-(4-methylpent-3-en-1-yl)glutaryl-CoA => 7-Methyl-3-oxo-6-octenoyl-CoA. 3-Hydroxy-3-(4-methylpent-3-en-1-yl)glutaryl-CoA <=> 7-Methyl-3-oxo-6-octenoyl-CoA + Acetate (R08090, EC 4.1.3.4). Catalysed by hydroxymethylglutaryl-CoA lyase: PSJM300_06640, PSJM300_09970.
- 7-Methyl-3-oxo-6-octenoyl-CoA => 5-Methylhex-4-enoyl-CoA. 7-Methyl-3-oxo-6-octenoyl-CoA + CoA <=> 5-Methylhex-4-enoyl-CoA + Acetyl-CoA (R08091, EC 2.3.1.16). Catalysed by acetyl-CoA acyltransferase: PSJM300_06545, fadA (PSJM300_06760).
- (2E)-5-Methylhexa-2,4-dienoyl-CoA => 3-Hydroxy-5-methylhex-4-enoyl-CoA. (2E)-5-Methylhexa-2,4-dienoyl-CoA + H2O <=> 3-Hydroxy-5-methylhex-4-enoyl-CoA (R08093, EC 4.2.1.17). Catalysed by 3-hydroxyacyl-CoA dehydrogenase / enoyl-CoA hydratase / 3-hydroxybutyryl-CoA epimerase / enoyl-CoA isomerase: fadB (PSJM300_06755).
- 3-Hydroxy-5-methylhex-4-enoyl-CoA => 5-Methyl-3-oxo-4-hexenoyl-CoA. 3-Hydroxy-5-methylhex-4-enoyl-CoA + NAD+ <=> 5-Methyl-3-oxo-4-hexenoyl-CoA + NADH + H+ (R08094, EC 1.1.1.35). Catalysed by 3-hydroxyacyl-CoA dehydrogenase / enoyl-CoA hydratase / 3-hydroxybutyryl-CoA epimerase / enoyl-CoA isomerase: fadB.
- 5-Methyl-3-oxo-4-hexenoyl-CoA => 3-Methylcrotonyl-CoA. 5-Methyl-3-oxo-4-hexenoyl-CoA + CoA <=> 3-Methylcrotonyl-CoA + Acetyl-CoA (R08095, EC 2.3.1.16). Catalysed by acetyl-CoA acyltransferase: PSJM300_06545, fadA.
- cis-2-Methyl-5-isopropylhexa-2,5-dienoyl-CoA => 3-Hydroxy-2,6-dimethyl-5-methylene-heptanoyl-CoA. cis-2-Methyl-5-isopropylhexa-2,5-dienoyl-CoA + H2O <=> 3-Hydroxy-2,6-dimethyl-5-methylene-heptanoyl-CoA (R06411, EC 4.2.1.17). Catalysed by 3-hydroxyacyl-CoA dehydrogenase / enoyl-CoA hydratase / 3-hydroxybutyryl-CoA epimerase / enoyl-CoA isomerase: fadB.
- trans-2-Methyl-5-isopropylhexa-2,5-dienoyl-CoA => 3-Hydroxy-2,6-dimethyl-5-methylene-heptanoyl-CoA. trans-2-Methyl-5-isopropylhexa-2,5-dienoyl-CoA + H2O <=> 3-Hydroxy-2,6-dimethyl-5-methylene-heptanoyl-CoA (R06412, EC 4.2.1.17). Catalysed by 3-hydroxyacyl-CoA dehydrogenase / enoyl-CoA hydratase / 3-hydroxybutyryl-CoA epimerase / enoyl-CoA isomerase: fadB.
